Cardiolipin Biosynthesis CL(18:1(9Z)/16:0/18:4(6Z,9Z,12Z,15Z)/22:5(4Z,7Z,10Z,13Z,16Z)) (SMP0291573)

Organism: Mus musculus
Category: Metabolite Pathway / Metabolic

Summary
Cardiolipin (CL) is an important component of the inner mitochondrial membrane where it constitutes about 20% of the total lipid composition. It is essential for the optimal function of numerous enzymes that are involved in mitochondrial energy metabolism (Wikipedia). Cardiolipin biosynthesis occurs mainly in the mitochondria, but there also exists an alternative synthesis route for CDP-diacylglycerol that takes place in the endoplasmic reticulum. This second route may supplement this pathway. All membrane-localized enzymes are coloured dark green in the image. First, dihydroxyacetone phosphate (or glycerone phosphate) from glycolysis is used by the cytosolic enzyme glycerol-3-phosphate dehydrogenase [NAD(+)] to synthesize sn-glycerol 3-phosphate. Second, the mitochondrial outer membrane enzyme glycerol-3-phosphate acyltransferase esterifies an acyl-group to the sn-1 position of sn-glycerol 3-phosphate to form 1-acyl-sn-glycerol 3-phosphate (lysophosphatidic acid or LPA). Third, the enzyme 1-acyl-sn-glycerol-3-phosphate acyltransferase converts LPA into phosphatidic acid (PA or 1,2-diacyl-sn-glycerol 3-phosphate) by esterifying an acyl-group to the sn-2 position of the glycerol backbone. PA is then transferred to the inner mitochondrial membrane to continue cardiolipin synthesis. Fourth, magnesium-dependent phosphatidate cytidylyltransferase catalyzes the conversion of PA into CDP-diacylglycerol. Fifth, CDP-diacylglycerol--glycerol-3-phosphate 3-phosphatidyltransferase synthesizes phosphatidylglycerophosphate (PGP). Sixth, phosphatidylglycerophosphatase and protein-tyrosine phosphatase dephosphorylates PGP to form phosphatidylglycerol (PG). Last, cardiolipin synthase catalyzes the synthesis of cardiolipin by transferring a phosphatidyl group from a second CDP-diacylglycerol to PG. It requires a divalent metal cation cofactor.

Proteins
Glycerol-3-phosphate dehydrogenase [NAD(+)], cytoplasmic (Gpd1, P13707); Glycerol-3-phosphate dehydrogenase [NAD(+)], cytoplasmic (Gpd1, Q5DTS5); 1-Acyl-sn-glycerol-3-phosphate acyltransferase epsilon (Agpat5, Q9D1E8); 1-acyl-sn-glycerol-3-phosphate acyltransferase epsilon (Agpat5, Q8CGN6); Phosphatidate cytidylyltransferase 2 (Cds2, Q99L43); Phosphatidate cytidylyltransferase 2 (Cds2, Q6NSU1); CDP-diacylglycerol--glycerol-3-phosphate 3-phosphatidyltransferase, mitochondrial (Pgs1, Q8BHF7); CDP-diacylglycerol--glycerol-3-phosphate 3-phosphatidyltransferase, mitochondrial (Pgs1, Q8R4R7); Phosphatidylglycerophosphatase and protein-tyrosine phosphatase 1 (Ptpmt1, Q66GT5); Phosphatidylglycerophosphatase and protein-tyrosine phosphatase 1 (Ptpmt1, Q9D622); Glycerol-3-phosphate acyltransferase; Cardiolipin synthase

Genes in the diagram
Gpam, Crls1

Metabolites
CDP-DG(18:1(9Z)/16:0); Coenzyme A; Cytidine monophosphate; Cytidine triphosphate; Dihydroxyacetone phosphate; Glycerol 3-phosphate; Hydrogen Ion; LysoPA(18:1(9Z)/0:0); NAD; NADH; Oleoyl-CoA; PA(18:1(9Z)/16:0); PG(16:0/16:0); PGP(18:1(9Z)/16:0); Phosphate; Pyrophosphate; Water

Reactions among these elements
1. Cytidine triphosphate + PA(18:1(9Z)/16:0) => Pyrophosphate + CDP-DG(18:1(9Z)/16:0); catalyst: Phosphatidate cytidylyltransferase 2 (Cds2)
2. Dihydroxyacetone phosphate + NADH => Glycerol 3-phosphate + NAD; catalyst: Glycerol-3-phosphate dehydrogenase [NAD(+)], cytoplasmic (Gpd1)
3. CDP-DG(18:1(9Z)/16:0) + Glycerol 3-phosphate => PGP(18:1(9Z)/16:0) + Cytidine monophosphate; catalyst: CDP-diacylglycerol--glycerol-3-phosphate 3-phosphatidyltransferase, mitochondrial (Pgs1)
4. Oleoyl-CoA + Glycerol 3-phosphate => Coenzyme A + LysoPA(18:1(9Z)/0:0); catalyst: Glycerol-3-phosphate acyltransferase (Gpam), glycerol-3-phosphate acyltransferase

References
PMID 3027100, PMID 3755721, PMID 3015943, PMID 1721057, PMID 16682971, PMID 16141072